EMBL GEMs Thiobacillus denitrificans DSM 12475: Murein Recycling
Organism: Thiobacillus denitrificans DSM 12475
27 reactions and 22 genes.
The model file names no subsystems; reactions are grouped by the subsystem or pathway that their identifiers have in BiGG, VMH, KEGG or MetaCyc, so a group may be only a fragment of its pathway.

- H2O + Two disacharide linked murein units, pentapeptide crosslinked tetrapeptide (A2pm->D-ala) (middle of chain) => Two linked disacharide pentapeptide and tetrapeptide murein units (uncrosslinked, middle of chain) in the periplasm. Murein D,D-endopeptidase (murein5px4p) (periplasm), encoded by WP_018076718.1 or WP_018076784.1.
- H2O + Three disacharide linked murein units (tetrapeptide crosslinked tetrapeptide (A2pm->D-ala) & tetrapeptide corsslinked tetrapeptide (A2pm->D-ala)) (middle of chain) => Three disacharide linked murein units (tetrapeptide crosslinked tetrapeptide (A2pm->D-ala), one uncrosslinked tetrapaptide) (middle of chain) in the periplasm. Murein D,D-endopeptidase (murein4px4px4p) (periplasm), encoded by WP_018076718.1 or WP_018076784.1.
- Three disacharide linked murein units (tetrapeptide crosslinked tetrapeptide (A2pm->D-ala), one uncrosslinked tetrapaptide) (middle of chain) => N-Acetyl-D-glucosamine(anhydrous)N-Acetylmuramyl-tetrapeptide + Two disacharide linked murein units, tetrapeptide corsslinked tetrapeptide (A2pm->D-ala) (middle of chain) in the periplasm. Murein lytic transglycosylase (murein4px4p4p) (periplasm), encoded by WP_018076271.1 or WP_018076695.1 or WP_018077982.1 or WP_018078117.1 or WP_018078697.1 or WP_018079017.1 or WP_026177317.1.
- N-Acetyl-D-glucosamine(anhydrous)N-Acetylmuramyl-tetrapeptide + H2O => L-alanine-D-glutamate-meso-2,6-diaminoheptanedioate-D-alanine + N-Acetyl-D-glucosamine(anhydrous)N-Acetylmuramic acid in the periplasm. N-Acetyl-D-glucosamine(anhydrous)N-Acetylmuramyl-tetrapeptide amidase (periplasm), encoded by WP_018077278.1.
- L-alanine-D-glutamate-meso-2,6-diaminoheptanedioate-D-alanine + H2O => L-alanine-D-glutamate-meso-2,6-diaminoheptanedioate + D-Alanine in the periplasm. Tetrapeptide L,D-carboxypeptidase (periplasm), no gene assigned.
- ATP [cytosol] + H2O [cytosol] + L-alanine-D-glutamate-meso-2,6-diaminoheptanedioate [periplasm] => L-alanine-D-glutamate-meso-2,6-diaminoheptanedioate [cytosol] + ADP [cytosol] + H+ [cytosol] + Phosphate [cytosol]. Tripeptide (LalaDgluMdap) transport via ABC system (periplasm), no gene assigned.
- L-alanine-D-glutamate-meso-2,6-diaminoheptanedioate + ATP + UDP-N-acetylmuramate => ADP + H+ + Phosphate + UDP-N-acetylmuramoyl-L-alanyl-D-gamma-glutamyl-meso-2,6-diaminopimelate in the cytosol. UDP-N-acetylmuramate:L-alanyl-gamma-D-glutamyl-meso-diaminopimelate ligase, encoded by WP_018078410.1.
- N-Acetyl-D-glucosamine(anhydrous)N-Acetylmuramic acid [periplasm] + H+ [periplasm] => N-Acetyl-D-glucosamine(anhydrous)N-Acetylmuramic acid [cytosol] + H+ [cytosol]. GlcNAc-anhMurNAc transport in via proton symport (periplasm), encoded by WP_018076950.1.
- N-Acetyl-D-glucosamine(anhydrous)N-Acetylmuramic acid + H2O => N-Acetyl-D-glucosamine + 1,6-anhydrous-N-Acetylmuramate in the cytosol. N-Acetyl-D-glucosamine(anhydrous)N-Acetylmuramyl beta -1,4-N-acetylglucosaminidase, encoded by WP_018076315.1 or WP_018077570.1.
- N-Acetyl-D-glucosamine + ATP => N-Acetyl-D-glucosamine 6-phosphate + ADP + H+ in the cytosol. N-acetylglucosamine kinase (EC 2.7.1.59), no gene assigned.
- 1,6-anhydrous-N-Acetylmuramate + ATP + H2O => N-acetylmuramate 6-phosphate + ADP + H+ in the cytosol. 1,6-anhydrous-N-Acetylmuramate kinase, encoded by WP_018079612.1.
- N-Acetyl-D-glucosamine(anhydrous)N-Acetylmuramyl-tetrapeptide [periplasm] + H+ [periplasm] => N-Acetyl-D-glucosamine(anhydrous)N-Acetylmuramyl-tetrapeptide [cytosol] + H+ [cytosol]. GlcNAc-anhMurNAc tetrapeptide transport in via proton symport (periplasm), encoded by WP_018076950.1.
- N-Acetyl-D-glucosamine(anhydrous)N-Acetylmuramyl-tetrapeptide + H2O => L-alanine-D-glutamate-meso-2,6-diaminoheptanedioate-D-alanine + N-Acetyl-D-glucosamine(anhydrous)N-Acetylmuramic acid in the cytosol. N-Acetyl-D-glucosamine(anhydrous)N-Acetylmuramyl-tetrapeptide amidase, encoded by WP_018077553.1.
- L-alanine-D-glutamate-meso-2,6-diaminoheptanedioate-D-alanine + ATP + UDP-N-acetylmuramate => ADP + H+ + Phosphate + UDP-N-acetylmuramoyl-L-alanyl-D-gamma-glutamyl-meso-2,6-diaminopimelate-D-alanine in the cytosol. UDP-N-acetylmuramate:L-alanyl-gamma-D-glutamyl-meso-diaminopimelate-D-alanine ligase, encoded by WP_018078410.1.
- H2O + UDP-N-acetylmuramoyl-L-alanyl-D-gamma-glutamyl-meso-2,6-diaminopimelate-D-alanine => D-Alanine + UDP-N-acetylmuramoyl-L-alanyl-D-gamma-glutamyl-meso-2,6-diaminopimelate in the cytosol. UDP-N-acetylmuramoyl-L-alanyl-D-gamma-glutamyl-meso-2,6-diaminopimelate-D-alanine L,D-carboxypeptidase, no gene assigned.
- N-Acetyl-D-glucosamine(anhydrous)N-Acetylmuramyl-tetrapeptide + H2O => N-Acetyl-D-glucosamine + 1,6-anhydrous-N-Acetylmuramyl-tetrapeptide in the cytosol. N-Acetyl-D-glucosamine(anhydrous)N-Acetylmuramyl-tetrapeptide beta -1,4-N-acetylglucosaminidase, encoded by WP_018076315.1 or WP_018077570.1.
- 1,6-anhydrous-N-Acetylmuramyl-tetrapeptide + H2O => L-alanine-D-glutamate-meso-2,6-diaminoheptanedioate-D-alanine + 1,6-anhydrous-N-Acetylmuramate in the cytosol. Anhydrous-N-Acetylmuramyl-tetrapeptide amidase, encoded by WP_018077553.1.
- H2O + Two disacharide linked murein units, tetrapeptide corsslinked tetrapeptide (A2pm->D-ala) (middle of chain) => Two linked disacharide tetrapeptide murein units (uncrosslinked, middle of chain) in the periplasm. Murein D,D-endopeptidase (murein4px4p) (periplasm), encoded by WP_018076718.1 or WP_018076784.1.
- Two linked disacharide tetrapeptide murein units (uncrosslinked, middle of chain) => 2 N-Acetyl-D-glucosamine(anhydrous)N-Acetylmuramyl-tetrapeptide in the periplasm. Murein lytic transglycosylase (murein4p4p) (periplasm), encoded by WP_018076271.1 or WP_018076695.1 or WP_018077982.1 or WP_018078117.1 or WP_018078697.1 or WP_018079017.1 or WP_026177317.1.
- H2O + Two disacharide linked murein units, pentapeptide corsslinked tripeptide (A2pm->A2pm) (middle of chain) => Two linked disacharide pentapeptide and tripeptide murein units (uncrosslinked, middle of chain) in the periplasm. Murein L,D-endopeptidase (murein5px3p) (periplasm), encoded by WP_018077052.1 or WP_018077742.1 or WP_018078149.1 or WP_018078547.1 or WP_018079611.1 or WP_081601583.1.
- Two linked disacharide tetrapeptide and tripeptide murein units (uncrosslinked, middle of chain) => N-Acetyl-D-glucosamine(anhydrous)N-Acetylmuramyl-tripeptide + N-Acetyl-D-glucosamine(anhydrous)N-Acetylmuramyl-tetrapeptide in the periplasm. Murein lytic transglycosylase (murein4p3p) (periplasm), encoded by WP_018076271.1 or WP_018076695.1 or WP_018077982.1 or WP_018078117.1 or WP_018078697.1 or WP_018079017.1 or WP_026177317.1.
- N-Acetyl-D-glucosamine(anhydrous)N-Acetylmuramyl-tripeptide + H2O => L-alanine-D-glutamate-meso-2,6-diaminoheptanedioate + N-Acetyl-D-glucosamine(anhydrous)N-Acetylmuramic acid in the periplasm. N-Acetyl-D-glucosamine(anhydrous)N-Acetylmuramyl-tripeptide amidase (periplasm), encoded by WP_018077278.1.
- N-Acetyl-D-glucosamine(anhydrous)N-Acetylmuramyl-tripeptide [periplasm] + H+ [periplasm] => N-Acetyl-D-glucosamine(anhydrous)N-Acetylmuramyl-tripeptide [cytosol] + H+ [cytosol]. GlcNAc-anhMurNAc tripeptide transport in via proton symport (periplasm), encoded by WP_018076950.1.
- N-Acetyl-D-glucosamine(anhydrous)N-Acetylmuramyl-tripeptide + H2O => L-alanine-D-glutamate-meso-2,6-diaminoheptanedioate + N-Acetyl-D-glucosamine(anhydrous)N-Acetylmuramic acid in the cytosol. N-Acetyl-D-glucosamine(anhydrous)N-Acetylmuramyl-tripeptide amidase, encoded by WP_018077553.1.
- N-Acetyl-D-glucosamine(anhydrous)N-Acetylmuramyl-tripeptide + H2O => N-Acetyl-D-glucosamine + 1,6-anhydrous-N-Acetylmuramyl-tripeptide in the cytosol. N-Acetyl-D-glucosamine(anhydrous)N-Acetylmuramyl-tripeptide beta -1,4-N-acetylglucosaminidase, encoded by WP_018076315.1 or WP_018077570.1.
- 1,6-anhydrous-N-Acetylmuramyl-tripeptide + H2O => L-alanine-D-glutamate-meso-2,6-diaminoheptanedioate + 1,6-anhydrous-N-Acetylmuramate in the cytosol. Anhydrous-N-Acetylmuramyl-tripeptide amidase, encoded by WP_018077553.1.
- Two linked disacharide tripeptide murein units (uncrosslinked, middle of chain) => 2 N-Acetyl-D-glucosamine(anhydrous)N-Acetylmuramyl-tripeptide in the periplasm. Murein lytic transglycosylase (murein3p3p) (periplasm), encoded by WP_018076271.1 or WP_018076695.1 or WP_018077982.1 or WP_018078117.1 or WP_018078697.1 or WP_018079017.1 or WP_026177317.1.

Genes: WP_018077553.1, WP_018077278.1, WP_018076315.1, WP_018077570.1, WP_018076950.1, WP_018079612.1, WP_018076718.1, WP_018076784.1, WP_018077052.1, WP_018077742.1, WP_018078149.1, WP_018078547.1, WP_018079611.1, WP_081601583.1, WP_018076271.1, WP_018076695.1, WP_018077982.1, WP_018078117.1, WP_018078697.1, WP_018079017.1, WP_026177317.1, WP_018078410.1